One subsystem of eciML1515_PRESTO (HanhanXioyoge/ECOMAP), a genome-scale metabolic model of Escherichia coli str. K-12 substr. MG1655: 275 reactions and 9 genes (part 1 of 2).
The model file names no subsystems; reactions are grouped by the subsystem or pathway that their identifiers have in BiGG, VMH, KEGG or MetaCyc, so a group may be only a fragment of its pathway.

1. (R)-Propane-1,2-diol transport via diffusion (extracellular to periplasm)
   (R)-Propane-1,2-diol [extracellular space] <-> (R)-Propane-1,2-diol [periplasm]
   Genes: phoE [b0241] or ompF [b0929] or ompN [b1377] or ompC [b2215]

2. (S)-Propane-1,2-diol transport via diffusion (extracellular to periplasm)
   (S)-Propane-1,2-diol [extracellular space] <-> (S)-Propane-1,2-diol [periplasm]
   Genes: phoE [b0241] or ompF [b0929] or ompN [b1377] or ompC [b2215]

3. 23cAMP transport via diffusion (extracellular to periplasm)
   2',3'-Cyclic [extracellular space] <-> 2',3'-Cyclic [periplasm]
   Genes: phoE [b0241] or ompF [b0929] or ompN [b1377] or ompC [b2215]

4. 23cCMP transport via diffusion (extracellular to periplasm)
   2',3'-Cyclic [extracellular space] <-> 2',3'-Cyclic [periplasm]
   Genes: phoE [b0241] or ompF [b0929] or ompN [b1377] or ompC [b2215]

5. 23cGMP transport via diffusion (extracellular to periplasm)
   2',3'-Cyclic [extracellular space] <-> 2',3'-Cyclic [periplasm]
   Genes: phoE [b0241] or ompF [b0929] or ompN [b1377] or ompC [b2215]

6. 23cUMP transport via diffusion (extracellular to periplasm)
   2',3'-Cyclic [extracellular space] <-> 2',3'-Cyclic [periplasm]
   Genes: phoE [b0241] or ompF [b0929] or ompN [b1377] or ompC [b2215]

7. 2,3-diaminopropionate transport via diffusion
   2,3-diaminopropionate [extracellular space] <-> 2,3-diaminopropionate [periplasm]
   Genes: phoE [b0241] or ompF [b0929] or ompN [b1377] or ompC [b2215]

8. Meso-2,6-Diaminoheptanedioate transport via diffusion (extracellular to periplasm)
   Meso-2,6-Diaminoheptanedioate [extracellular space] <-> Meso-2,6-Diaminoheptanedioate [periplasm]
   Genes: phoE [b0241] or ompF [b0929] or ompN [b1377] or ompC [b2215]

9. Dihydroxyphenylacetaldehyde transport via diffusion (extracellular to periplasm)
   3,4-Dihydroxyphenylacetaldehyde [extracellular space] <-> 3,4-Dihydroxyphenylacetaldehyde [periplasm]
   Genes: phoE [b0241] or ompF [b0929] or ompN [b1377] or ompC [b2215]

10. 3AMP transport via diffusion (extracellular to periplasm)
   3 AMP [extracellular space] <-> 3 AMP [periplasm]
   Genes: phoE [b0241] or ompF [b0929] or ompN [b1377] or ompC [b2215]

11. 3CMP transport via diffusion (extracellular to periplasm)
   3 CMP [extracellular space] <-> 3 CMP [periplasm]
   Genes: phoE [b0241] or ompF [b0929] or ompN [b1377] or ompC [b2215]

12. 3GMP transport via diffusion (extracellular to periplasm)
   Guanosine 3 phosphate [extracellular space] <-> Guanosine 3 phosphate [periplasm]
   Genes: phoE [b0241] or ompF [b0929] or ompN [b1377] or ompC [b2215]

13. 3-hydroxypropionate transport via diffusion (extracellular to periplasm)
   3-Hydroxypropanoate [extracellular space] <-> 3-Hydroxypropanoate [periplasm]
   Genes: ompN [b1377] or ompF [b0929] or ompC [b2215] or phoE [b0241]

14. LalaDgluMdap (tripeptide) transport via diffusion (extracellular to periplasm)
   L-alanine-D-glutamate-meso-2,6-diaminoheptanedioate [extracellular space] <-> L-alanine-D-glutamate-meso-2,6-diaminoheptanedioate [periplasm]
   Genes: phoE [b0241] or ompF [b0929] or ompN [b1377] or ompC [b2215]

15. 3UMP transport via diffusion (extracellular to periplasm)
   3 UMP [extracellular space] <-> 3 UMP [periplasm]
   Genes: phoE [b0241] or ompF [b0929] or ompN [b1377] or ompC [b2215]

16. 4-hydroxyphenylacetaldehyde transport via diffusion (extracellular to periplasm)
   4-Hydroxyphenylacetaldehyde [extracellular space] <-> 4-Hydroxyphenylacetaldehyde [periplasm]
   Genes: phoE [b0241] or ompF [b0929] or ompN [b1377] or ompC [b2215]

17. LalaDgluMdapDala (pentapeptide) transport via diffusion (extracellular to periplasm)
   L-alanine-D-glutamate-meso-2,6-diaminoheptanedioate-D-alanine [extracellular space] <-> L-alanine-D-glutamate-meso-2,6-diaminoheptanedioate-D-alanine [periplasm]
   Genes: phoE [b0241] or ompF [b0929] or ompN [b1377] or ompC [b2215]

18. 5-Dehydro-D-gluconate transport via diffusion (extracellular to periplasm)
   5-Dehydro-D-gluconate [extracellular space] <-> 5-Dehydro-D-gluconate [periplasm]
   Genes: ompN [b1377] or phoE [b0241] or ompF [b0929] or ompC [b2215]

19. 5-Methylthio-D-ribose transport via proton diffusion (extracellular to periplasm)
   5-Methylthio-D-ribose [extracellular space] <-> 5-Methylthio-D-ribose [periplasm]
   Genes: ompN [b1377] or ompF [b0929] or ompC [b2215] or phoE [b0241]

20. 4-aminobutyrate transport via diffusion (extracellular to periplasm)
   4-Aminobutanoate [extracellular space] <-> 4-Aminobutanoate [periplasm]
   Genes: phoE [b0241] or ompF [b0929] or ompN [b1377] or ompC [b2215]

21. Acetoacetate transport via diffusion (extracellular to periplasm)
   Acetoacetate [extracellular space] <-> Acetoacetate [periplasm]
   Genes: phoE [b0241] or ompF [b0929] or ompN [b1377] or ompC [b2215]

22. Acetaldehyde transport via diffusion (extracellular to periplasm)
   Acetaldehyde [extracellular space] <-> Acetaldehyde [periplasm]
   Genes: phoE [b0241] or ompF [b0929] or ompN [b1377] or ompC [b2215]

23. N-acetyl-D-galactosamine 1-phosphate transport via diffusion (extracellular to periplasm)
   N-Acetyl-D-galactosamine 1-phosphate [extracellular space] <-> N-Acetyl-D-galactosamine 1-phosphate [periplasm]
   Genes: phoE [b0241] or ompF [b0929] or ompN [b1377] or ompC [b2215]

24. N-acetyl-D-galactosamine transport via diffusion (extracellular to periplasm)
   N-Acetyl-D-galactosamine [extracellular space] <-> N-Acetyl-D-galactosamine [periplasm]
   Genes: phoE [b0241] or ompF [b0929] or ompN [b1377] or ompC [b2215]

25. N-acetyl-D-glucosamine 1-phosphate transport via diffusion (extracellular to periplasm)
   N-Acetyl-D-glucosamine 1-phosphate [extracellular space] <-> N-Acetyl-D-glucosamine 1-phosphate [periplasm]
   Genes: phoE [b0241] or ompF [b0929] or ompN [b1377] or ompC [b2215]

26. N-Acetyl-D-glucosamine transport via diffusion (extracellular to periplasm)
   N-Acetyl-D-glucosamine [extracellular space] <-> N-Acetyl-D-glucosamine [periplasm]
   Genes: phoE [b0241] or ompF [b0929] or ompN [b1377] or ompC [b2215]

27. N-acetyl-D-mannosamine transport via diffusion (extracellular to periplasm)
   N-Acetyl-D-mannosamine [extracellular space] <-> N-Acetyl-D-mannosamine [periplasm]
   Genes: ompC [b2215] or phoE [b0241] or ompF [b0929] or ompN [b1377]

28. N-acetylmuramate transport via diffusion (extracellular to periplasm)
   N-Acetylmuramate [extracellular space] -> N-Acetylmuramate [periplasm]
   Genes: phoE [b0241] or ompF [b0929] or ompN [b1377] or ompC [b2215]

29. O-Acetyl-L-serine transport via diffusion (extracellular to periplasm)
   O-Acetyl-L-serine [extracellular space] <-> O-Acetyl-L-serine [periplasm]
   Genes: ompN [b1377] or ompC [b2215] or phoE [b0241] or ompF [b0929]

30. Acetate transport via diffusion (extracellular to periplasm)
   Acetate [extracellular space] <-> Acetate [periplasm]
   Genes: phoE [b0241] or ompF [b0929] or ompN [b1377] or ompC [b2215]

31. Adenine transport via diffusion (extracellular to periplasm)
   Adenine [extracellular space] <-> Adenine [periplasm]
   Genes: phoE [b0241] or ompF [b0929] or ompN [b1377] or ompC [b2215]

32. Agmatine transport via diffusion (extracellular to periplasm)
   Agmatine [extracellular space] <-> Agmatine [periplasm]
   Genes: phoE [b0241] or ompF [b0929] or ompN [b1377] or ompC [b2215]

33. Alpha-ketoglutarate transport via diffusion (extracellular to periplasm)
   2-Oxoglutarate [extracellular space] <-> 2-Oxoglutarate [periplasm]
   Genes: phoE [b0241] or ompF [b0929] or ompN [b1377] or ompC [b2215]

34. D-alanyl-D-alanine (DalaDala) transport via diffusion (extracellular to periplasm)
   D-Alanyl-D-alanine [extracellular space] <-> D-Alanyl-D-alanine [periplasm]
   Genes: phoE [b0241] or ompF [b0929] or ompN [b1377] or ompC [b2215]

35. L-alanine transport via diffusion (extracellular to periplasm)
   L-Alanine [extracellular space] <-> L-Alanine [periplasm]
   Genes: phoE [b0241] or ompN [b1377] or ompC [b2215] or ompF [b0929]

36. Allantoin transport via diffusion (extracellular to periplasm)
   Allantoin [extracellular space] <-> Allantoin [periplasm]
   Genes: phoE [b0241] or ompF [b0929] or ompN [b1377] or ompC [b2215]

37. Allose transport via diffusion (extracellular to periplasm)
   D-Allose [extracellular space] <-> D-Allose [periplasm]
   Genes: ompF [b0929] or phoE [b0241] or ompN [b1377] or ompC [b2215]

38. AMP transport via diffusion (extracellular to periplasm)
   AMP [extracellular space] <-> AMP [periplasm]
   Genes: ompC [b2215] or phoE [b0241] or ompF [b0929] or ompN [b1377]

39. GlcNAc-anhMurNAc transport via diffusion (extracellular to periplasm)
   N-Acetyl-D-glucosamine(anhydrous)N-Acetylmuramic acid [extracellular space] <-> N-Acetyl-D-glucosamine(anhydrous)N-Acetylmuramic acid [periplasm]
   Genes: phoE [b0241] or ompF [b0929] or ompN [b1377] or ompC [b2215]

40. Arbutin transport via diffusion (extracellular to periplasm)
   Arbutin [extracellular space] -> Arbutin [periplasm]
   Genes: ompC [b2215] or ompF [b0929] or ompN [b1377] or phoE [b0241]

41. L-arabinose transport via diffusion (extracellular to periplasm)
   L-Arabinose [extracellular space] <-> L-Arabinose [periplasm]
   Genes: phoE [b0241] or ompF [b0929] or ompN [b1377] or ompC [b2215]

42. L-arginine transport via diffusion (extracellular to periplasm)
   L-Arginine [extracellular space] <-> L-Arginine [periplasm]
   Genes: phoE [b0241] or ompF [b0929] or ompN [b1377] or ompC [b2215]

43. L-ascorbate transport via diffusion (extracellular to periplasm)
   L-Ascorbate [extracellular space] <-> L-Ascorbate [periplasm]
   Genes: phoE [b0241] or ompF [b0929] or ompN [b1377] or ompC [b2215]

44. L-asparagine transport via diffusion (extracellular to periplasm)
   L-Asparagine [extracellular space] <-> L-Asparagine [periplasm]
   Genes: phoE [b0241] or ompF [b0929] or ompN [b1377] or ompC [b2215]

45. Arsenite transport via diffusion (extracellular to periplasm)
   Arsenite [extracellular space] <-> Arsenite [periplasm]
   Genes: phoE [b0241] or ompF [b0929] or ompN [b1377] or ompC [b2215]

46. L-aspartate transport via diffusion (extracellular to periplasm)
   L-Aspartate [extracellular space] <-> L-Aspartate [periplasm]
   Genes: phoE [b0241] or ompF [b0929] or ompN [b1377] or ompC [b2215]

47. Beta-alanine transport via diffusion (extracellular to periplasm)
   Beta-Alanine [extracellular space] <-> Beta-Alanine [periplasm]
   Genes: phoE [b0241] or ompF [b0929] or ompN [b1377] or ompC [b2215]

48. Biotin transport via diffusion (extracellular to periplasm)
   Biotin [extracellular space] <-> Biotin [periplasm]
   Genes: ompC [b2215] or ompN [b1377] or phoE [b0241] or ompF [b0929]

49. Butanesulfonate transport via diffusion (extracellular to periplasm)
   Butanesulfonate [extracellular space] <-> Butanesulfonate [periplasm]
   Genes: phoE [b0241] or ompF [b0929] or ompN [b1377] or ompC [b2215]

50. Butyrate transport via diffusion (extracellular to periplasm)
   Butyrate (n-C4:0) [extracellular space] <-> Butyrate (n-C4:0) [periplasm]
   Genes: phoE [b0241] or ompF [b0929] or ompN [b1377] or ompC [b2215]

51. Calcium (Ca+2) transport via diffusion (extracellular to periplasm), EC 3.6.3.8
   Calcium [extracellular space] <-> Calcium [periplasm]
   Genes: phoE [b0241] or ompF [b0929] or ompN [b1377] or ompC [b2215]

52. Cadmium (Cd+2) transport via diffusion (extracellular to periplasm)
   Cadmium [extracellular space] <-> Cadmium [periplasm]
   Genes: phoE [b0241] or ompF [b0929] or ompN [b1377] or ompC [b2215]

53. L-Cysteinylglycine transport via diffusion (extracellular to periplasm)
   Cys Gly [extracellular space] <-> Cys Gly [periplasm]
   Genes: phoE [b0241] or ompF [b0929] or ompN [b1377] or ompC [b2215]

54. Choline transport via diffusion (extracellular to periplasm)
   Choline [extracellular space] <-> Choline [periplasm]
   Genes: phoE [b0241] or ompF [b0929] or ompN [b1377] or ompC [b2215]

55. Chitobiose transport via diffusion (extracellular to periplasm)
   N,N'-diacetylchitobiose [extracellular space] <-> N,N'-diacetylchitobiose [periplasm]
   Genes: ompC [b2215] or ompF [b0929] or ompN [b1377] or phoE [b0241] or chiP [b0681]

56. Citrate transport via diffusion (extracellular to periplasm)
   Citrate [extracellular space] <-> Citrate [periplasm]
   Genes: phoE [b0241] or ompF [b0929] or ompN [b1377] or ompC [b2215]

57. Cellobiose transport transport via diffusion extracellular to periplasm
   Cellobiose [extracellular space] <-> Cellobiose [periplasm]
   Genes: phoE [b0241] or ompN [b1377] or ompF [b0929] or ompC [b2215]

58. Chloride (Cl-1) transport via diffusion (extracellular to periplasm)
   Chloride [extracellular space] <-> Chloride [periplasm]
   Genes: phoE [b0241] or ompF [b0929] or ompN [b1377] or ompC [b2215]

59. CMP transport via diffusion (extracellular to periplasm)
   CMP [extracellular space] <-> CMP [periplasm]
   Genes: phoE [b0241] or ompF [b0929] or ompN [b1377] or ompC [b2215]

60. Chloramphenicol transport via diffusion (extracellular to periplasm)
   Chloramphenicol [extracellular space] <-> Chloramphenicol [periplasm]
   Genes: ompC [b2215] or ompF [b0929] or ompN [b1377] or phoE [b0241]

61. CO2 transport via diffusion (extracellular to periplasm)
   CO2 [extracellular space] <-> CO2 [periplasm]
   Genes: phoE [b0241] or ompF [b0929] or ompN [b1377] or ompC [b2215]

62. Cobalt (Co+2) transport via diffusion (extracellular to periplasm)
   Co2+ [extracellular space] <-> Co2+ [periplasm]
   Genes: phoE [b0241] or ompF [b0929] or ompN [b1377] or ompC [b2215]

63. D-carnitine transport via diffusion (extracellular to periplasm)
   D-Carnitine [extracellular space] <-> D-Carnitine [periplasm]
   Genes: ompN [b1377] or ompC [b2215] or phoE [b0241] or ompF [b0929]

64. L-carnitine transport via diffusion (extracellular to periplasm)
   L-Carnitine [extracellular space] <-> L-Carnitine [periplasm]
   Genes: phoE [b0241] or ompF [b0929] or ompN [b1377] or ompC [b2215]

65. Cytosine transport via diffusion (extracellular to periplasm)
   Cytosine [extracellular space] <-> Cytosine [periplasm]
   Genes: phoE [b0241] or ompF [b0929] or ompN [b1377] or ompC [b2215]

66. Copper (Cu+2) transport via diffusion (extracellular to periplasm)
   Copper [extracellular space] <-> Copper [periplasm]
   Genes: ompN [b1377] or ompC [b2215] or phoE [b0241] or ompF [b0929]

67. Copper (Cu+1) transport via diffusion (extracellular to periplasm)
   Cu+ [extracellular space] <-> Cu+ [periplasm]
   Genes: phoE [b0241] or ompF [b0929] or ompN [b1377] or ompC [b2215]

68. Cyanide transport via diffusion (extracellular to periplasm)
   Hydrogen cyanide [extracellular space] <-> Hydrogen cyanide [periplasm]
   Genes: phoE [b0241] or ompF [b0929] or ompN [b1377] or ompC [b2215]

69. Cyanate transport via diffusion (extracellular to periplasm)
   Cyanate [extracellular space] <-> Cyanate [periplasm]
   Genes: ompC [b2215] or phoE [b0241] or ompF [b0929] or ompN [b1377]

70. D-cysteine transport via diffusion (extracellular to periplasm)
   D-Cysteine [extracellular space] <-> D-Cysteine [periplasm]
   Genes: phoE [b0241] or ompF [b0929] or ompN [b1377] or ompC [b2215]

71. L cystine transport via diffusion extracellular to periplasm
   L Cystine [extracellular space] <-> L Cystine [periplasm]
   Genes: ompF [b0929] or phoE [b0241] or ompN [b1377] or ompC [b2215]

72. L-cysteine transport via diffusion (extracellular to periplasm)
   L-Cysteine [extracellular space] <-> L-Cysteine [periplasm]
   Genes: phoE [b0241] or ompF [b0929] or ompN [b1377] or ompC [b2215]

73. Cytidine transport via diffusion (extracellular to periplasm)
   Cytidine [extracellular space] <-> Cytidine [periplasm]
   Genes: phoE [b0241] or ompF [b0929] or ompN [b1377] or ompC [b2215]

74. D-Alanine transport via diffusion (extracellular to periplasm)
   D-Alanine [extracellular space] <-> D-Alanine [periplasm]
   Genes: phoE [b0241] or ompF [b0929] or ompN [b1377] or ompC [b2215]

75. DAMP transport via diffusion (extracellular to periplasm)
   DAMP [extracellular space] <-> DAMP [periplasm]
   Genes: phoE [b0241] or ompF [b0929] or ompN [b1377] or ompC [b2215]

76. 1,5-Diaminopentane transport via diffusion (extracellular to periplasm)
   1,5-Diaminopentane [extracellular space] <-> 1,5-Diaminopentane [periplasm]
   Genes: phoE [b0241] or ompF [b0929] or ompN [b1377] or ompC [b2215]

77. Decanoate transport via diffusion (extracellular to periplasm)
   Decanoate (n-C10:0) [extracellular space] <-> Decanoate (n-C10:0) [periplasm]
   Genes: phoE [b0241] or ompF [b0929] or ompN [b1377] or ompC [b2215]

78. DCMP transport via diffusion (extracellular to periplasm)
   DCMP [extracellular space] <-> DCMP [periplasm]
   Genes: phoE [b0241] or ompF [b0929] or ompN [b1377] or ompC [b2215]

79. 2-dehydro-3-deoxy-D-gluconate transport via diffusion (extracellular to periplasm)
   2-Dehydro-3-deoxy-D-gluconate [extracellular space] <-> 2-Dehydro-3-deoxy-D-gluconate [periplasm]
   Genes: phoE [b0241] or ompF [b0929] or ompN [b1377] or ompC [b2215]

80. DGMP transport via diffusion (extracellular to periplasm)
   DGMP [extracellular space] <-> DGMP [periplasm]
   Genes: phoE [b0241] or ompF [b0929] or ompN [b1377] or ompC [b2215]

81. Deoxyguanosine transport via diffusion (extracellular to periplasm)
   Deoxyguanosine [extracellular space] <-> Deoxyguanosine [periplasm]
   Genes: phoE [b0241] or ompF [b0929] or ompN [b1377] or ompC [b2215]

82. Dihydroxyacetone transport via diffusion (extracellular to periplasm)
   Dihydroxyacetone [extracellular space] <-> Dihydroxyacetone [periplasm]
   Genes: phoE [b0241] or ompF [b0929] or ompN [b1377] or ompC [b2215]

83. DIMP transport via diffusion (extracellular to periplasm)
   DIMP [extracellular space] <-> DIMP [periplasm]
   Genes: phoE [b0241] or ompF [b0929] or ompN [b1377] or ompC [b2215]

84. Deoxyinosine transport via diffusion (extracellular to periplasm)
   Deoxyinosine [extracellular space] <-> Deoxyinosine [periplasm]
   Genes: phoE [b0241] or ompF [b0929] or ompN [b1377] or ompC [b2215]

85. Dimethyl sulfoxide transport via diffusion (extracellular to periplasm)
   Dimethyl sulfoxide [extracellular space] <-> Dimethyl sulfoxide [periplasm]
   Genes: phoE [b0241] or ompF [b0929] or ompN [b1377] or ompC [b2215]

86. Dimethyl sulfide transport via diffusion (extracellular to periplasm)
   Dimethyl sulfide [extracellular space] <-> Dimethyl sulfide [periplasm]
   Genes: phoE [b0241] or ompF [b0929] or ompN [b1377] or ompC [b2215]

87. Dopamine transport via diffusion (extracellular to periplasm)
   Dopamine [extracellular space] <-> Dopamine [periplasm]
   Genes: phoE [b0241] or ompF [b0929] or ompN [b1377] or ompC [b2215]

88. Doxorubicin transport via diffusion (extracellular to periplasm)
   Doxorubicin [extracellular space] <-> Doxorubicin [periplasm]
   Genes: ompF [b0929] or ompC [b2215] or ompN [b1377] or phoE [b0241]

89. D-serine transport via diffusion (extracellular to periplasm)
   D-Serine [extracellular space] <-> D-Serine [periplasm]
   Genes: phoE [b0241] or ompF [b0929] or ompN [b1377] or ompC [b2215]

90. DTMP transport via diffusion (extracellular to periplasm)
   DTMP [extracellular space] <-> DTMP [periplasm]
   Genes: phoE [b0241] or ompF [b0929] or ompN [b1377] or ompC [b2215]

91. DUMP transport via diffusion (extracellular to periplasm)
   DUMP [extracellular space] <-> DUMP [periplasm]
   Genes: phoE [b0241] or ompF [b0929] or ompN [b1377] or ompC [b2215]

92. D-xylonate transport via diffusion (extracellular)
   D-Xylonate [extracellular space] <-> D-Xylonate [periplasm]
   Genes: ompN [b1377] or ompF [b0929] or ompC [b2215]

93. D-lactate transport via diffusion (extracellular to periplasm)
   D-Lactate [extracellular space] <-> D-Lactate [periplasm]
   Genes: phoE [b0241] or ompF [b0929] or ompN [b1377] or ompC [b2215]

94. Ethanolamine transport via diffusion (extracellular)
   Ethanolamine [extracellular space] <-> Ethanolamine [periplasm]
   Genes: phoE [b0241] or ompF [b0929] or ompN [b1377] or ompC [b2215]

95. Ethanesulfonate transport via diffusion (extracellular to periplasm)
   Ethanesulfonate [extracellular space] <-> Ethanesulfonate [periplasm]
   Genes: phoE [b0241] or ompF [b0929] or ompN [b1377] or ompC [b2215]

96. Ethanol transport via diffusion (extracellular to periplasm)
   Ethanol [extracellular space] <-> Ethanol [periplasm]
   Genes: phoE [b0241] or ompF [b0929] or ompN [b1377] or ompC [b2215]

97. Fructose 6-phosphate transport via diffusion (extracellular to periplasm)
   D-Fructose 6-phosphate [extracellular space] <-> D-Fructose 6-phosphate [periplasm]
   Genes: phoE [b0241] or ompF [b0929] or ompN [b1377] or ompC [b2215]

98. Formaldehyde transport via diffusion (extracellular to periplasm)
   Formaldehyde [extracellular space] <-> Formaldehyde [periplasm]
   Genes: phoE [b0241] or ompF [b0929] or ompN [b1377] or ompC [b2215]

99. Iron (II) transport via diffusion (extracellular to periplasm)
   Fe2+ [extracellular space] <-> Fe2+ [periplasm]
   Genes: ompN [b1377] or ompC [b2215] or phoE [b0241] or ompF [b0929]

100. Iron (III) transport via diffusion (extracellular to periplasm)
   Iron (Fe3+) [extracellular space] <-> Iron (Fe3+) [periplasm]
   Genes: phoE [b0241] or ompF [b0929] or ompN [b1377] or ompC [b2215]

101. Formate transport via diffusion (extracellular to periplasm)
   Formate [extracellular space] <-> Formate [periplasm]
   Genes: phoE [b0241] or ompF [b0929] or ompN [b1377] or ompC [b2215]

102. Fructoselysine transporter via diffusion (extracellular)
   Fructoselysine [extracellular space] <-> Fructoselysine [periplasm]
   Genes: phoE [b0241] or ompF [b0929] or ompN [b1377] or ompC [b2215]

103. D-fructuronate transport via diffusion (extracellular)
   D-Fructuronate [extracellular space] <-> D-Fructuronate [periplasm]
   Genes: phoE [b0241] or ompF [b0929] or ompN [b1377] or ompC [b2215]

104. D-fructose transport via diffusion (extracellular to periplasm)
   D-Fructose [extracellular space] <-> D-Fructose [periplasm]
   Genes: phoE [b0241] or ompF [b0929] or ompN [b1377] or ompC [b2215]

105. L-fucose transport via diffusion (extracellular to periplasm)
   L-Fucose [extracellular space] <-> L-Fucose [periplasm]
   Genes: phoE [b0241] or ompF [b0929] or ompN [b1377] or ompC [b2215]

106. Fumarate transport via diffusion (extracellular to periplasm)
   Fumarate [extracellular space] <-> Fumarate [periplasm]
   Genes: phoE [b0241] or ompF [b0929] or ompN [b1377] or ompC [b2215]

107. Fusidic acid transport via diffusion (extracellular to periplasm)
   Fusidic acid [extracellular space] <-> Fusidic acid [periplasm]
   Genes: ompC [b2215] or ompF [b0929] or ompN [b1377] or phoE [b0241]

108. Fluoride transport via diffusion
   Fluoride [periplasm] <-> Fluoride [extracellular space]
   Genes: phoE [b0241] or ompF [b0929] or ompC [b2215] or ompN [b1377]

109. D-glucose 1-phosphate transport via diffusion
   D-Glucose 1-phosphate [extracellular space] <-> D-Glucose 1-phosphate [periplasm]
   Genes: phoE [b0241] or ompF [b0929] or ompN [b1377] or ompC [b2215]

110. Glycero-3-phosphocholine transport via diffusion (extracellular to periplasm)
   Sn-Glycero-3-phosphocholine [extracellular space] <-> Sn-Glycero-3-phosphocholine [periplasm]
   Genes: phoE [b0241] or ompF [b0929] or ompN [b1377] or ompC [b2215]

111. Glycero-3-phosphoethanolamine transport via diffusion (extracellular to periplasm)
   Sn-Glycero-3-phosphoethanolamine [extracellular space] <-> Sn-Glycero-3-phosphoethanolamine [periplasm]
   Genes: ompF [b0929] or ompN [b1377] or ompC [b2215] or phoE [b0241]

112. Glycerophoglycerol transport via diffusion (extracellular to periplasm)
   Glycerophosphoglycerol [extracellular space] <-> Glycerophosphoglycerol [periplasm]
   Genes: phoE [b0241] or ompF [b0929] or ompN [b1377] or ompC [b2215]

113. Glycero-3-phospho-1-inositol transport via diffusion (extracellular to periplasm)
   Sn-Glycero-3-phospho-1-inositol [extracellular space] <-> Sn-Glycero-3-phospho-1-inositol [periplasm]
   Genes: phoE [b0241] or ompF [b0929] or ompN [b1377] or ompC [b2215]

114. Glycerophosphserine transport via diffusion (extracellular to periplasm)
   Glycerophosphoserine [extracellular space] <-> Glycerophosphoserine [periplasm]
   Genes: phoE [b0241] or ompF [b0929] or ompN [b1377] or ompC [b2215]

115. Glucose 6-phosphate transport via diffusion (extracellular to periplasm)
   D-Glucose 6-phosphate [extracellular space] <-> D-Glucose 6-phosphate [periplasm]
   Genes: phoE [b0241] or ompF [b0929] or ompN [b1377] or ompC [b2215]

116. D-galactose 1-phosphate transport via diffusion (extracellular to periplasm)
   Alpha-D-Galactose 1-phosphate [extracellular space] <-> Alpha-D-Galactose 1-phosphate [periplasm]
   Genes: phoE [b0241] or ompF [b0929] or ompN [b1377] or ompC [b2215]

117. Beta D-galactose transport via diffusion (extracellular to periplasm)
   Beta D-Galactose [extracellular space] <-> Beta D-Galactose [periplasm]
   Genes: ompC [b2215] or phoE [b0241] or ompF [b0929] or ompN [b1377]

118. L-galactonate transport via diffusion (extracellular to periplasm)
   L-Galactonate [extracellular space] <-> L-Galactonate [periplasm]
   Genes: ompC [b2215] or ompN [b1377] or ompF [b0929] or phoE [b0241]

119. D-galactonate transport via diffusion (extracellular to periplasm)
   D-Galactonate [extracellular space] <-> D-Galactonate [periplasm]
   Genes: phoE [b0241] or ompF [b0929] or ompN [b1377] or ompC [b2215]

120. D-galactarte transport via diffusion (extracellular to periplasm)
   D-Galactarate [extracellular space] <-> D-Galactarate [periplasm]
   Genes: phoE [b0241] or ompF [b0929] or ompN [b1377] or ompC [b2215]

121. Galactitol transport via diffusion (extracellular to periplasm)
   Galactitol [extracellular space] <-> Galactitol [periplasm]
   Genes: phoE [b0241] or ompF [b0929] or ompN [b1377] or ompC [b2215]

122. D-galacturonate transport via diffusion (extracellular to periplasm)
   D-Galacturonate [extracellular space] <-> D-Galacturonate [periplasm]
   Genes: phoE [b0241] or ompF [b0929] or ompN [b1377] or ompC [b2215]

123. D-galactose transport via diffusion (extracellular to periplasm)
   D-Galactose [extracellular space] <-> D-Galactose [periplasm]
   Genes: phoE [b0241] or ompF [b0929] or ompN [b1377] or ompC [b2215]

124. D-glucosamine 6-phosphate transport via diffusion (extracellular to periplasm)
   D-Glucosamine 6-phosphate [extracellular space] <-> D-Glucosamine 6-phosphate [periplasm]
   Genes: phoE [b0241] or ompF [b0929] or ompN [b1377] or ompC [b2215]

125. D-glucosamine transport via diffusion (extracellular to periplasm)
   D-Glucosamine [extracellular space] <-> D-Glucosamine [periplasm]
   Genes: phoE [b0241] or ompF [b0929] or ompN [b1377] or ompC [b2215]

126. Gamma-butyrobetaine transport via diffusion (extracellular to periplasm)
   Gamma-butyrobetaine [extracellular space] <-> Gamma-butyrobetaine [periplasm]
   Genes: phoE [b0241] or ompF [b0929] or ompN [b1377] or ompC [b2215]

127. GDP transport via diffusion (extracellular to periplasm)
   GDP [extracellular space] <-> GDP [periplasm]
   Genes: ompF [b0929] or ompN [b1377] or ompC [b2215] or phoE [b0241]

128. D-gluconate transport via diffusion (extracellular to periplasm)
   D-Gluconate [extracellular space] <-> D-Gluconate [periplasm]
   Genes: phoE [b0241] or ompF [b0929] or ompN [b1377] or ompC [b2215]

129. D-glucarate transport via diffusion (extracellular to periplasm)
   D-Glucarate [extracellular space] <-> D-Glucarate [periplasm]
   Genes: phoE [b0241] or ompF [b0929] or ompN [b1377] or ompC [b2215]

130. D-glucuronate 1-phosphate transport via diffusion (extracellular to periplasm)
   D-Glucuronate 1-phosphate [extracellular space] <-> D-Glucuronate 1-phosphate [periplasm]
   Genes: phoE [b0241] or ompF [b0929] or ompN [b1377] or ompC [b2215]

131. D-glucuronat transport via diffusion (extracellular to periplasm)
   D-Glucuronate [extracellular space] <-> D-Glucuronate [periplasm]
   Genes: phoE [b0241] or ompF [b0929] or ompN [b1377] or ompC [b2215]

132. Glucose transport via diffusion (extracellular to periplasm)
   D-Glucose [extracellular space] -> D-Glucose [periplasm]
   Genes: lamB [b4036]

133. L-glutamine transport via diffusion (extracellular to periplasm)
   L-Glutamine [extracellular space] <-> L-Glutamine [periplasm]
   Genes: ompF [b0929] or ompN [b1377] or ompC [b2215] or phoE [b0241]

134. L-glutamate transport via diffusion (extracellular to periplasm)
   L-Glutamate [extracellular space] <-> L-Glutamate [periplasm]
   Genes: phoE [b0241] or ompF [b0929] or ompN [b1377] or ompC [b2215]

135. Glyceraldehyde transport via diffusion (extracellular to periplasm)
   D-Glyceraldehyde [extracellular space] <-> D-Glyceraldehyde [periplasm]
   Genes: phoE [b0241] or ompF [b0929] or ompN [b1377] or ompC [b2215]

136. Glycine betaine transport via diffusion (extracellular to periplasm)
   Glycine betaine [extracellular space] <-> Glycine betaine [periplasm]
   Genes: phoE [b0241] or ompF [b0929] or ompN [b1377] or ompC [b2215]

Subsystem: Transport, Outer Membrane Porin